AGORA2 Bacillus cereus BAG4X12 1: Pyrimidine catabolism
Organism: Bacillus cereus BAG4X12 1
21 reactions and 32 genes.

- 2-Deoxy-5-hydroxymethylcytidine-5-diphosphate + ATP ⇌ 2-Deoxy-5-hydroxymethylcytidine-5-triphosphate + ADP in the cytosol. ATP:2-deoxy-5-hydroxymethylcytidine-5-diphosphate phosphotransferase, encoded by WP_000415883.1.
- cytosine + H2O + H+ → Ammonium + uracil in the cytosol. Cytosine Deaminase (EC 3.5.4.1), encoded by IE9_RS21130.
- phosphate + Uridine ⇌ alpha-D-Ribose 1-phosphate + uracil in the cytosol. Pyrimidine-Nucleoside Phosphorylase (Uracil) (EC 2.4.2.2, 2.4.2.3), encoded by WP_001243069.1 or IE9_RS08315 or IE9_RS19095 or WP_001983022.1.
- cytosine + alpha-D-Ribose 1-phosphate ⇌ Cytidine + phosphate in the cytosol. pyrimidine nucleoside phosphorylase cytosine (EC 2.4.2.2), encoded by WP_001983022.1 or WP_001243069.1 or IE9_RS19095 or IE9_RS08315.
- Cytidine + H2O + H+ → Ammonium + Uridine in the cytosol. Cytidine Deaminase (EC 3.5.4.5), encoded by (WP_000516779.1 or IE9_RS08320 or IE9_RS20175 or WP_001086282.1) or IE9_RS19595.
- dCTP + 2 H2O → dUMP + Ammonium + Diphosphate in the cytosol. dCTP aminohydrolase (dUMP-forming), encoded by IE9_RS08320 or WP_000516779.1 or WP_001086282.1 or IE9_RS20175.
- dUMP + H2O → Deoxyuridine + phosphate in the cytosol. 5-Nucleotidase (dUMP) (EC 3.1.3.5, 3.1.3.89), encoded by IE9_RS14535 or IE9_RS19170.
- (S)-dihydroorotate + NAD+ → H+ + NADH + Orotate in the cytosol. NAD dependent dihydoorotic acid dehydrogenase, encoded by 1053186.3.3575_11.peg or 1053186.3.3576_10.peg.
- 5,6-dihydrouracil + H2O → N-carbamoyl-beta-alaninate + H+ in the cytosol. Dihydropyrimidinase (5, 6-Dihydrouracil) (EC 3.5.2.2), encoded by IE9_RS14865 or IE9_RS04380 or IE9_RS27330 or IE9_RS26565 or IE9_RS09810 or IE9_RS15805.
- dUTP + H2O → dUMP + H+ + Diphosphate in the cytosol. DUTP Diphosphatase (EC 3.6.1.-, 3.6.1.23, 3.6.1.9), encoded by IE9_RS12350 or WP_001110118.1 or WP_001279960.1 or WP_000796256.1 or IE9_RS02595 or IE9_RS00685 or IE9_RS06135.
- 5-Methylcytosine + H2O + H+ → Ammonium + Thymine in the cytosol. 5-Methylcytosine aminohydrolase (EC 3.5.4.1), encoded by IE9_RS21130.
- H+ + NADH + Thymine → 5,6-dihydrothymine + NAD+ in the cytosol. 5, 6-Dihydrothymine:NAD+ Oxidoreductase (EC 1.3.1.1), encoded by IE9_RS13555 or WP_001228131.1.
- 5,6-dihydrothymine + H2O → 3-Ureidoisobutyrate + H+ in the cytosol. Dihydropyrimidinase (Dihydrothymine) (EC 3.5.2.2), encoded by IE9_RS15805 or IE9_RS09810 or IE9_RS26565 or IE9_RS27330 or IE9_RS04380 or IE9_RS14865.
- H2O + UMP → phosphate + Uridine in the cytosol. 5-Nucleotidase (UMP) (EC 3.1.3.5), encoded by IE9_RS19170 or IE9_RS14535.
- CMP + H2O → Cytidine + phosphate in the cytosol. 5-Nucleotidase (CMP) (EC 3.1.3.5, 3.1.3.91), encoded by IE9_RS19170 or IE9_RS14535.
- dTMP + H2O → phosphate + Thymidine in the cytosol. 5-Nucleotidase (dTMP) (EC 3.1.3.35, 3.1.3.5, 3.1.3.89), encoded by IE9_RS19170 or IE9_RS14535.
- 5,6-dihydrouracil + NAD+ → H+ + NADH + uracil in the cytosol. 5, 6-Dihydrouracil:NAD+ Oxidoreductase (EC 1.3.1.1), encoded by WP_001228131.1 or IE9_RS13555.
- dCMP + H2O + H+ → dUMP + Ammonium in the cytosol. dCMP deaminase irreversible, encoded by IE9_RS20310.
- Deoxycytidine + H2O + H+ → Deoxyuridine + Ammonium in the cytosol. Deoxycytidine Deaminase (EC 3.5.4.5), encoded by (WP_000516779.1 or IE9_RS08320 or IE9_RS20175 or WP_001086282.1) or IE9_RS19595.
- dCMP + H2O → Deoxycytidine + phosphate in the cytosol. 5-Nucleotidase (dCMP) (EC 3.1.3.5, 3.1.3.89), encoded by IE9_RS19170 or IE9_RS14535.
- ATP + Deoxycytidine → ADP + dCMP + H+ in the cytosol. ATP:Deoxycitidine 5-Phosphotransferase (EC 2.7.1.74), encoded by WP_001053585.1.

Genes: WP_000415883.1, IE9_RS21130, WP_000516779.1, IE9_RS08320, IE9_RS20175, WP_001086282.1, IE9_RS19595, IE9_RS20310, 1053186.3.3575_11.peg, 1053186.3.3576_10.peg, IE9_RS14865, IE9_RS04380, IE9_RS27330, IE9_RS26565, IE9_RS09810, IE9_RS15805, IE9_RS12350, WP_001110118.1, WP_001279960.1, WP_000796256.1, IE9_RS02595, IE9_RS00685, IE9_RS06135, IE9_RS14535, IE9_RS19170, WP_001983022.1, WP_001243069.1, IE9_RS19095, IE9_RS08315, WP_001228131.1, IE9_RS13555, WP_001053585.1